E_lenta (behzadk/ParaGEM): NAD Metabolism
Organism: an organism or community that the file does not name
4 reactions and 3 genes.
The model file names no subsystems; reactions are grouped by the subsystem or pathway that their identifiers have in BiGG, VMH, KEGG or MetaCyc, so a group may be only a fragment of its pathway.

reaction | equation | compartment | EC | gene rule | PMID
NMNHYD: Nicotinamide ribonucleotide phosphohydrolase | H2O + NMN -> Phosphate + N Ribosylnicotinamide C11H15N2O5 | cytosol | 3.1.3.5 | ACV54187_1 or ACV55311_1 | -
PNP: Purine nucleoside phosphorylase | Phosphate + N Ribosylnicotinamide C11H15N2O5 <-> H+ + Nicotinamide + Alpha-D-Ribose 1-phosphate | cytosol | 2.4.2.1 | ACV55853_1 | -
NP1: Nucleotide phosphatase | H+ + Nicotinate + Alpha-D-Ribose 1-phosphate -> Phosphate + Nicotinate D-ribonucleoside | cytosol | 2.4.2.1 | ACV55853_1 | -
NICRNS: Nicotinate D-ribonucleotide synthase (ATP) | ATP + Nicotinate D-ribonucleoside -> ADP + H+ + Nicotinate D-ribonucleotide | cytosol | 2.7.1.173 | ACV54187_1 or ACV55311_1 | -